Alanine and Aspartate Metabolism in Bacillus subtilis subsp. subtilis str. 168
Subsystem of al1.chip14-batch10.240401_constrained (YahyaFarooqi/AntiGEM), a genome-scale metabolic model of Bacillus subtilis subsp. subtilis str. 168. It holds 4 reactions and 6 genes.
The model file names no subsystems; reactions are grouped by the subsystem or pathway that their identifiers have in BiGG, VMH, KEGG or MetaCyc, so a group may be only a fragment of its pathway.

1. Alanine racemase, EC 5.1.1.1
   L-Alanine -> D-Alanine  (cytosol)
   Genes: alrA

2. L-alanine transaminase, EC 2.6.1.2
   L-Glutamate + Pyruvate -> 2-Oxoglutarate + L-Alanine  (cytosol)
   Genes: yugH

3. Asparagine synthase (glutamine-hydrolysing), EC 6.3.5.4
   L-Aspartate + ATP + L-Glutamine + H2O -> AMP + L-Asparagine + L-Glutamate + H+ + Diphosphate  (cytosol)
   Genes: asnB or asnO or asnH

4. Aspartate transaminase, EC 2.6.1.1
   L-Glutamate + Oxaloacetate -> 2-Oxoglutarate + L-Aspartate  (cytosol)
   Genes: aspB

Genes: alrA, yugH, asnB, asnO, asnH, aspB